A KEGG organism pathway
Organism: Brucella abortus S19 (Prokaryotes > Bacteria > Alphaproteobacteria > Brucella)
Genes are placed on KEGG's reference pathway by orthology. The organism may not use every step.

Reaction sequence 1:
(1) D-Glucuronate <=> D-Fructuronate (R01482, EC 5.3.1.12). Catalysed by glucuronate isomerase: BAbS19_II03990, BAbS19_II04000.
(2) D-Fructuronate <=> D-Mannonate. D-Mannonate + NAD+ <=> D-Fructuronate + NADH + H+ (R02454, EC 1.1.1.57). Catalysed by fructuronate reductase: BAbS19_II04010.
(3) D-Mannonate <=> 2-Dehydro-3-deoxy-D-gluconate. D-Mannonate <=> 2-Dehydro-3-deoxy-D-gluconate + H2O (R05606, EC 4.2.1.8). Catalysed by mannonate dehydratase: BAbS19_II03970.
(4) 2-Dehydro-3-deoxy-D-gluconate <=> 2-Dehydro-3-deoxy-6-phospho-D-gluconate. ATP + 2-Dehydro-3-deoxy-D-gluconate <=> ADP + 2-Dehydro-3-deoxy-6-phospho-D-gluconate (R01541, EC 2.7.1.45). Catalysed by 2-dehydro-3-deoxygluconokinase: BAbS19_I08180.
(5) 2-Dehydro-3-deoxy-6-phospho-D-gluconate <=> Pyruvate + D-Glyceraldehyde 3-phosphate. 2-Dehydro-3-deoxy-6-phospho-D-gluconate <=> D-Glyceraldehyde 3-phosphate + Pyruvate (R05605, EC 4.1.2.14). Catalysed by 2-dehydro-3-deoxyphosphogluconate aldolase / (4S)-4-hydroxy-2-oxoglutarate aldolase: BAbS19_II00780.

Further reactions:
* UDP-glucose <=> UDP-glucuronate. UDP-glucose + H2O + 2 NAD+ <=> UDP-glucuronate + 2 NADH + 2 H+ (R00286, EC 1.1.1.22). Catalysed by UDPglucose 6-dehydrogenase: BAbS19_II06470.
* D-Xylulose <=> D-Xylulose 5-phosphate. ATP + D-Xylulose <=> ADP + D-Xylulose 5-phosphate (R01639, EC 2.7.1.17). Catalysed by xylulokinase: BAbS19_I05330.
* D-Glucose 1-phosphate => UDP-glucose. UTP + D-Glucose 1-phosphate <=> Diphosphate + UDP-glucose (R00289, EC 2.7.7.9). Catalysed by UTP--glucose-1-phosphate uridylyltransferase: BAbS19_II00650.
* D-Galacturonate <=> D-Tagaturonate (R01983, EC 5.3.1.12). Catalysed by glucuronate isomerase: BAbS19_II03990, BAbS19_II04000.
* D-Xylonate <=> 2-Dehydro-3-deoxy-D-xylonate. D-Xylonate <=> 2-Dehydro-3-deoxy-D-xylonate + H2O (R02429, EC 4.2.1.82). Catalysed by xylonate dehydratase: BAbS19_II02790.
* 2,5-Dioxopentanoate => 2-Oxoglutarate. 2,5-Dioxopentanoate + NAD+ + H2O <=> 2-Oxoglutarate + NADH + H+ (R11768, EC 1.2.1.-). Catalysed by alpha-ketoglutaric semialdehyde dehydrogenase: BAbS19_I01980.
* D-Xylose <=> D-Xylulose (R01432, EC 5.3.1.5). Catalysed by xylose isomerase: BAbS19_I05320.
* 2-Dehydro-3-deoxy-D-gluconate <=> (4S)-4,6-Dihydroxy-2,5-dioxohexanoate. 2-Dehydro-3-deoxy-D-gluconate + NAD+ <=> (4S)-4,6-Dihydroxy-2,5-dioxohexanoate + NADH + H+ (R01542, EC 1.1.1.127). Catalysed by 2-dehydro-3-deoxy-D-gluconate 5-dehydrogenase: BAbS19_II02420.
* D-Ribulose 5-phosphate <=> D-Xylulose 5-phosphate (R01529, EC 5.1.3.1). Catalysed by ribulose-phosphate 3-epimerase: BAbS19_I08100.
* D-Ribulose <=> D-Ribulose 5-phosphate. ATP + D-Ribulose <=> ADP + D-Ribulose 5-phosphate (R01526, EC 2.7.1.47). Catalysed by D-ribulokinase: BAbS19_II08630.
* D-Ribulose 1-phosphate <=> Glycerone phosphate + Glycolaldehyde (R12696, EC 4.1.2.17). Catalysed by L-fuculose-phosphate aldolase: BAbS19_II09960.
* Ribitol <=> D-Ribulose. Ribitol + NAD+ <=> D-Ribulose + NADH + H+ (R01895, EC 1.1.1.56). Catalysed by ribitol 2-dehydrogenase: BAbS19_II08640.

This pathway is Pentose and glucuronate interconversions - Brucella abortus S19.
KEGG pathway bmc00040
Class: Metabolism > Carbohydrate metabolism

Modules complete in this genome:
* Glucuronate degradation, glucuronate => pyruvate + glyceraldehyde-3P (M00061)
